# Cardiolipin Biosynthesis CL(i-12:0/a-13:0/16:0/i-18:0) (SMP0350492, PW356281)

Organism: Homo sapiens
Category: Metabolite Pathway / Metabolic

## Summary
Cardiolipin (CL) is an important component of the inner mitochondrial membrane where it constitutes about 20% of the total lipid composition. It is essential for the optimal function of numerous enzymes that are involved in mitochondrial energy metabolism (Wikipedia). Cardiolipin biosynthesis occurs mainly in the mitochondria, but there also exists an alternative synthesis route for CDP-diacylglycerol that takes place in the endoplasmic reticulum. This second route may supplement this pathway. All membrane-localized enzymes are coloured dark green in the image. First, dihydroxyacetone phosphate (or glycerone phosphate) from glycolysis is used by the cytosolic enzyme glycerol-3-phosphate dehydrogenase [NAD(+)] to synthesize sn-glycerol 3-phosphate. Second, the mitochondrial outer membrane enzyme glycerol-3-phosphate acyltransferase esterifies an acyl-group to the sn-1 position of sn-glycerol 3-phosphate to form 1-acyl-sn-glycerol 3-phosphate (lysophosphatidic acid or LPA). Third, the enzyme 1-acyl-sn-glycerol-3-phosphate acyltransferase converts LPA into phosphatidic acid (PA or 1,2-diacyl-sn-glycerol 3-phosphate) by esterifying an acyl-group to the sn-2 position of the glycerol backbone. PA is then transferred to the inner mitochondrial membrane to continue cardiolipin synthesis. Fourth, magnesium-dependent phosphatidate cytidylyltransferase catalyzes the conversion of PA into CDP-diacylglycerol. Fifth, CDP-diacylglycerol--glycerol-3-phosphate 3-phosphatidyltransferase synthesizes phosphatidylglycerophosphate (PGP). Sixth, phosphatidylglycerophosphatase and protein-tyrosine phosphatase dephosphorylates PGP to form phosphatidylglycerol (PG). Last, cardiolipin synthase catalyzes the synthesis of cardiolipin by transferring a phosphatidyl group from a second CDP-diacylglycerol to PG. It requires a divalent metal cation cofactor.

## Reactions among these elements
1. Dihydroxyacetone phosphate + NADH => Glycerol 3-phosphate + NAD; catalyst: Glycerol-3-phosphate dehydrogenase [NAD(+)], cytoplasmic (GPD1)
2. Isododecanoyl-CoA + Glycerol 3-phosphate => Coenzyme A + LysoPA(i-12:0/0:0); catalyst: Glycerol-3-phosphate acyltransferase (GPAM)
3. LysoPA(i-12:0/0:0) + Anteisotridecanoyl-CoA => PA(i-12:0/a-13:0) + Coenzyme A; catalyst: 1-Acyl-sn-glycerol-3-phosphate acyltransferase epsilon (AGPAT5)
4. Cytidine triphosphate + PA(i-12:0/a-13:0) => Pyrophosphate + CDP-DG(i-12:0/a-13:0); catalyst: Phosphatidate cytidylyltransferase 2 (CDS2)
5. CDP-DG(i-12:0/a-13:0) + Glycerol 3-phosphate => PGP(i-12:0/a-13:0) + Cytidine monophosphate; catalyst: CDP-diacylglycerol--glycerol-3-phosphate 3-phosphatidyltransferase, mitochondrial (PGS1)

## Proteins
Glycerol-3-phosphate dehydrogenase [NAD(+)], cytoplasmic (GPD1, P21695); 1-Acyl-sn-glycerol-3-phosphate acyltransferase epsilon (AGPAT5, Q9NUQ2); Phosphatidate cytidylyltransferase 2 (CDS2, O95674); CDP-diacylglycerol--glycerol-3-phosphate 3-phosphatidyltransferase, mitochondrial (PGS1, Q32NB8); Phosphatidylglycerophosphatase and protein-tyrosine phosphatase 1 (PTPMT1, Q8WUK0); Cardiolipin synthase (CRLS1, Q9UJA2); Glycerol-3-phosphate acyltransferase

## Genes in the diagram
GPAM

## Metabolites
Anteisotridecanoyl-CoA; CDP-DG(i-12:0/a-13:0); Coenzyme A; Cytidine monophosphate; Cytidine triphosphate; Dihydroxyacetone phosphate; Glycerol 3-phosphate; Hydrogen Ion; Isododecanoyl-CoA; LysoPA(i-12:0/0:0); NAD; NADH; PA(i-12:0/a-13:0); PG(16:0/16:0); PGP(i-12:0/a-13:0); Phosphate; Pyrophosphate; Water

## References
PMID 16678169, PMID 21173190, PMID 22409430, PMID 16460752, PMID 24549054, PMID 7772607, PMID 14702039, PMID 17974005